bin15.mdl (vicru93/Community-scale-metabolic-modelling-in-AD): Cysteine and methionine metabolism
Organism: an organism or community that the file does not name
15 reactions and 26 genes.
The model file names no subsystems; reactions are grouped by the subsystem or pathway that their identifiers have in BiGG, VMH, KEGG or MetaCyc, so a group may be only a fragment of its pathway.

reaction | equation | compartment | EC | gene rule | PMID
acetyl-CoA:L-serine O-acetyltransferase | Acetyl-CoA + L-Serine => CoA + O-Acetyl-L-serine | cytosol | 2.3.1.30 | bin15.fa_assembly.RAST.CDS.976 and bin15.fa_assembly.RAST.CDS.976_mRNA | -
O3-acetyl-L-serine:hydrogen-sulfide 2-amino-2-carboxyethyltransferase | H2S + O-Acetyl-L-serine => Acetate + L-Cysteine | cytosol | 2.5.1.65, 2.5.1.47 | bin15.fa_assembly.RAST.CDS.1437_mRNA and bin15.fa_assembly.RAST.CDS.228_mRNA and bin15.fa_assembly.RAST.CDS.807_mRNA and bin15.fa_assembly.RAST.CDS.228 and bin15.fa_assembly.RAST.CDS.1437 and bin15.fa_assembly.RAST.CDS.807 | -
L-Cysteine:2-oxoglutarate aminotransferase | 2-Oxoglutarate + L-Cysteine <=> L-Glutamate + Mercaptopyruvate | cytosol | 2.6.1.3, 2.6.1.1 | bin15.fa_assembly.RAST.CDS.1147_mRNA and bin15.fa_assembly.RAST.CDS.367 and bin15.fa_assembly.RAST.CDS.1147 | -
L-Cysteate:2-oxoglutarate aminotransferase | 2-Oxoglutarate + L-Cysteate <=> L-Glutamate + 3-Sulfopyruvate | cytosol | 2.6.1.1 | bin15.fa_assembly.RAST.CDS.1147_mRNA and bin15.fa_assembly.RAST.CDS.367 and bin15.fa_assembly.RAST.CDS.1147 | -
O-Succinyl-L-homoserine succinate-lyase (adding cysteine) | L-Cysteine + O-Succinyl-L-homoserine => Succinate + H+ + (2R)-2-azaniumyl-4-{[(2R)-2-azaniumyl-2-carboxylatoethyl]sulfanyl}butanoate | cytosol | 2.5.1.48, 4.2.99.9 | bin15.fa_assembly.RAST.CDS.1322 | -
ATP:L-methionine S-adenosyltransferase | H2O + ATP + L-Methionine => Phosphate + PPi + S-Adenosyl-L-methionine + H+ | cytosol | 2.5.1.6 | bin15.fa_assembly.RAST.CDS.971_mRNA and bin15.fa_assembly.RAST.CDS.971 | -
S-adenosyl-L-methionine carboxy-lyase [(5-deoxy-5-adenosyl)(3-aminopropyl)methylsulfonium-forming] | S-Adenosyl-L-methionine + H+ => CO2 + S-Adenosylmethioninamine | cytosol | 4.1.1.50 | - | -
S-Adenosylmethioninamine:putrescine 3-aminopropyltransferase | Putrescine + S-Adenosylmethioninamine => H+ + 5-Methylthioadenosine + Spermidine | cytosol | 2.5.1.16 | bin15.fa_assembly.RAST.CDS.80 and bin15.fa_assembly.RAST.CDS.80_mRNA | -
Methylthioadenosine methylthioribohydrolase | H2O + 5-Methylthioadenosine => 5-Methylthio-D-ribose + Adenine | cytosol | 3.2.2.9, 3.2.2.16 | - | -
O-acetyl-L-homoserine:hydrogen sulfide S-(3-amino-3-carboxypropyl)transferase | H2S + O-Acetyl-L-homoserine => Acetate + Homocysteine | cytosol | 2.5.1.49, 4.2.99.10 | bin15.fa_assembly.RAST.CDS.1322 | -
S-Adenosyl-L-homocysteine hydrolase | H2O + S-Adenosyl-homocysteine => Homocysteine + Adenosine | cytosol | 3.3.1.1 | bin15.fa_assembly.RAST.CDS.2172 and bin15.fa_assembly.RAST.CDS.488_mRNA and bin15.fa_assembly.RAST.CDS.488 and bin15.fa_assembly.RAST.CDS.2172_mRNA | -
Succinyl-CoA:L-homoserine O-succinyltransferase | Succinyl-CoA + L-Homoserine => CoA + O-Succinyl-L-homoserine | cytosol | 2.3.1.46 | bin15.fa_assembly.RAST.CDS.12_mRNA and bin15.fa_assembly.RAST.CDS.12 | -
O4-succinyl-L-homoserine:hydrogen sulfide S-(3-amino-3-carboxypropyl)transferase | H2S + O-Succinyl-L-homoserine => Succinate + Homocysteine | cytosol | 2.5.1.-, 2.5.1.48 | bin15.fa_assembly.RAST.CDS.1322 | -
O-acetyl-L-homoserine acetate-lyase (L-homocysteine forming) | H2S2O3 + O-Acetyl-L-homoserine + trdrd => Acetate + H+ + Sulfite + Homocysteine + trdox | cytosol | - | bin15.fa_assembly.RAST.CDS.1322 | -
L-methionine:oxidized-thioredoxin S-oxidoreductase | H2O + L-Methionine + trdox <=> L-Methionine S-oxide + trdrd | cytosol | 1.8.4.13, 1.8.4.14 | bin15.fa_assembly.RAST.CDS.606 and bin15.fa_assembly.RAST.CDS.2351_mRNA and bin15.fa_assembly.RAST.CDS.2351 and bin15.fa_assembly.RAST.CDS.605 | -